Biosynthesis of amino acids - Halococcus dombrowskii
KEGG pathway hdo01230
Organism: Halococcus dombrowskii (Prokaryotes > Archaea > Methanobacteriota > Halococcus)
Genes are placed on KEGG's reference pathway by orthology. The organism may not use every step.
Class: Pathway map

## Valine/isoleucine biosynthesis, pyruvate => valine / 2-oxobutanoate => isoleucine (module M00019, complete in this genome)
(1) Pyruvate => (S)-2-Acetolactate. (S)-2-Acetolactate + CO2 <=> 2 Pyruvate (R00226, EC 2.2.1.6). Catalysed by acetolactate synthase I/II/III large subunit: MUK72_00895, MUK72_05040, MUK72_06545, ilvB (MUK72_11070); acetolactate synthase I/III small subunit: ilvN (MUK72_11075).
(2) (S)-2-Acetolactate <=> 3-Hydroxy-3-methyl-2-oxobutanoic acid (R05071, EC 1.1.1.86). Catalysed by ketol-acid reductoisomerase: ilvC (MUK72_11080).
(3) 3-Hydroxy-3-methyl-2-oxobutanoic acid => (R)-2,3-Dihydroxy-3-methylbutanoate. (R)-2,3-Dihydroxy-3-methylbutanoate + NADP+ <=> 3-Hydroxy-3-methyl-2-oxobutanoic acid + NADPH + H+ (R04440, EC 1.1.1.86). Catalysed by ketol-acid reductoisomerase: ilvC.
Alternative to steps 2-3: (S)-2-Acetolactate => (R)-2,3-Dihydroxy-3-methylbutanoate. (R)-2,3-Dihydroxy-3-methylbutanoate + NADP+ <=> (S)-2-Acetolactate + NADPH + H+ (R04439, EC 1.1.1.86). Catalysed by ketol-acid reductoisomerase: ilvC.
(4) (R)-2,3-Dihydroxy-3-methylbutanoate => 3-Methyl-2-oxobutanoic acid. (R)-2,3-Dihydroxy-3-methylbutanoate <=> 3-Methyl-2-oxobutanoic acid + H2O (R04441, EC 4.2.1.9). Catalysed by dihydroxy-acid dehydratase: ilvD (MUK72_08335).
(5) 3-Methyl-2-oxobutanoic acid <=> L-Valine. L-Valine + 2-Oxoglutarate <=> 3-Methyl-2-oxobutanoic acid + L-Glutamate (R01214, EC 2.6.1.42). Catalysed by branched-chain amino acid aminotransferase: MUK72_00750, MUK72_07050.
(6) New starting compound: 2-Oxobutanoate => (S)-2-Aceto-2-hydroxybutanoate. Pyruvate + 2-Oxobutanoate <=> (S)-2-Aceto-2-hydroxybutanoate + CO2 (R08648, EC 2.2.1.6). Catalysed by acetolactate synthase I/II/III large subunit: MUK72_00895, MUK72_05040, MUK72_06545, ilvB; acetolactate synthase I/III small subunit: ilvN.
(7) (S)-2-Aceto-2-hydroxybutanoate <=> (R)-3-Hydroxy-3-methyl-2-oxopentanoate (R05069, EC 1.1.1.86). Catalysed by ketol-acid reductoisomerase: ilvC.
(8) (R)-3-Hydroxy-3-methyl-2-oxopentanoate => (R)-2,3-Dihydroxy-3-methylpentanoate. (R)-2,3-Dihydroxy-3-methylpentanoate + NADP+ <=> (R)-3-Hydroxy-3-methyl-2-oxopentanoate + NADPH + H+ (R05068, EC 1.1.1.86). Catalysed by ketol-acid reductoisomerase: ilvC.
(9) (R)-2,3-Dihydroxy-3-methylpentanoate => (S)-3-Methyl-2-oxopentanoic acid. (R)-2,3-Dihydroxy-3-methylpentanoate <=> (S)-3-Methyl-2-oxopentanoic acid + H2O (R05070, EC 4.2.1.9). Catalysed by dihydroxy-acid dehydratase: ilvD.
(10) (S)-3-Methyl-2-oxopentanoic acid <=> L-Isoleucine. L-Isoleucine + 2-Oxoglutarate <=> (S)-3-Methyl-2-oxopentanoic acid + L-Glutamate (R02199, EC 2.6.1.42). Catalysed by branched-chain amino acid aminotransferase: MUK72_00750, MUK72_07050.

## Glycolysis, core module involving three-carbon compounds (module M00002, complete in this genome)
(1) Glycerone phosphate <=> D-Glyceraldehyde 3-phosphate. D-Glyceraldehyde 3-phosphate <=> Glycerone phosphate (R01015, EC 5.3.1.1). Catalysed by triosephosphate isomerase (TIM): tpiA (MUK72_07290).
(2) D-Glyceraldehyde 3-phosphate <=> 3-Phospho-D-glyceroyl phosphate. D-Glyceraldehyde 3-phosphate + Orthophosphate + NAD+ <=> 3-Phospho-D-glyceroyl phosphate + NADH + H+ (R01061, EC 1.2.1.59). Catalysed by glyceraldehyde-3-phosphate dehydrogenase (NAD(P)+) (phosphorylating): MUK72_04055. Alternatively: D-Glyceraldehyde 3-phosphate + Orthophosphate + NADP+ <=> 3-Phospho-D-glyceroyl phosphate + NADPH + H+ (R01063, EC 1.2.1.59). Catalysed by glyceraldehyde-3-phosphate dehydrogenase (NAD(P)+) (phosphorylating): MUK72_04055.
(3) 3-Phospho-D-glyceroyl phosphate <=> 3-Phospho-D-glycerate. ATP + 3-Phospho-D-glycerate <=> ADP + 3-Phospho-D-glyceroyl phosphate (R01512, EC 2.7.2.3). Catalysed by phosphoglycerate kinase: MUK72_04375.
(4) 3-Phospho-D-glycerate <=> 2-Phospho-D-glycerate. 2-Phospho-D-glycerate <=> 3-Phospho-D-glycerate (R01518, EC 5.4.2.12). Catalysed by 2,3-bisphosphoglycerate-independent phosphoglycerate mutase: gpmI (MUK72_12775).
(5) 2-Phospho-D-glycerate <=> Phosphoenolpyruvate. 2-Phospho-D-glycerate <=> Phosphoenolpyruvate + H2O (R00658, EC 4.2.1.11). Catalysed by enolase 1/2/3: eno (MUK72_12125).
(6) Phosphoenolpyruvate => Pyruvate. ATP + Pyruvate <=> ADP + Phosphoenolpyruvate (R00200, EC 2.7.1.40). Catalysed by pyruvate kinase: pyk (MUK72_06465).

## Tryptophan biosynthesis, chorismate => tryptophan (module M00023, complete in this genome)
(1) Chorismate => Anthranilate. Chorismate + Ammonia <=> Anthranilate + Pyruvate + H2O (R00985, EC 4.1.3.27). Catalysed by anthranilate synthase component I: trpE (MUK72_06095), pabB (MUK72_07060); anthranilate synthase component II: MUK72_06100, MUK72_07055. Alternatively: Chorismate + L-Glutamine <=> Anthranilate + Pyruvate + L-Glutamate (R00986, EC 4.1.3.27). Catalysed by anthranilate synthase component I: trpE, pabB; anthranilate synthase component II: MUK72_06100, MUK72_07055.
(2) Anthranilate => N-(5-Phospho-D-ribosyl)anthranilate. N-(5-Phospho-D-ribosyl)anthranilate + Diphosphate <=> Anthranilate + 5-Phospho-alpha-D-ribose 1-diphosphate (R01073, EC 2.4.2.18). Catalysed by anthranilate phosphoribosyltransferase: MUK72_01350, trpD (MUK72_06085).
(3) N-(5-Phospho-D-ribosyl)anthranilate <=> 1-(2-Carboxyphenylamino)-1-deoxy-D-ribulose 5-phosphate (R03509, EC 5.3.1.24). Catalysed by phosphoribosylanthranilate isomerase: MUK72_06090.
(4) 1-(2-Carboxyphenylamino)-1-deoxy-D-ribulose 5-phosphate => Indoleglycerol phosphate. 1-(2-Carboxyphenylamino)-1-deoxy-D-ribulose 5-phosphate <=> Indoleglycerol phosphate + CO2 + H2O (R03508, EC 4.1.1.48). Catalysed by indole-3-glycerol phosphate synthase: MUK72_03630.
(5) Indoleglycerol phosphate => L-Tryptophan. L-Serine + Indoleglycerol phosphate <=> L-Tryptophan + D-Glyceraldehyde 3-phosphate + H2O (R02722, EC 4.2.1.20). Catalysed by tryptophan synthase alpha chain: trpA (MUK72_03640); tryptophan synthase beta chain: trpB (MUK72_03635), trpB (MUK72_05195).

## Threonine biosynthesis, aspartate => homoserine => threonine (module M00018, complete in this genome)
(1) L-Aspartate => 4-Phospho-L-aspartate. ATP + L-Aspartate <=> ADP + 4-Phospho-L-aspartate (R00480, EC 2.7.2.4). Catalysed by aspartate kinase: MUK72_02135.
(2) 4-Phospho-L-aspartate => L-Aspartate 4-semialdehyde. L-Aspartate 4-semialdehyde + Orthophosphate + NADP+ <=> 4-Phospho-L-aspartate + NADPH + H+ (R02291, EC 1.2.1.11). Catalysed by aspartate-semialdehyde dehydrogenase: asd (MUK72_11220).
(3) L-Aspartate 4-semialdehyde => L-Homoserine. L-Homoserine + NAD+ <=> L-Aspartate 4-semialdehyde + NADH + H+ (R01773, EC 1.1.1.3). Catalysed by homoserine dehydrogenase: MUK72_04175. Alternatively: L-Homoserine + NADP+ <=> L-Aspartate 4-semialdehyde + NADPH + H+ (R01775, EC 1.1.1.3). Catalysed by homoserine dehydrogenase: MUK72_04175.
(4) L-Homoserine => O-Phospho-L-homoserine. ATP + L-Homoserine <=> ADP + O-Phospho-L-homoserine (R01771, EC 2.7.1.39). Catalysed by homoserine kinase: MUK72_02660.
(5) O-Phospho-L-homoserine => L-Threonine. O-Phospho-L-homoserine + H2O <=> L-Threonine + Orthophosphate (R01466, EC 4.2.3.1). Catalysed by threonine synthase: thrC (MUK72_02320), MUK72_04970, MUK72_08160.

## Ornithine biosynthesis, mediated by LysW, glutamate => ornithine (module M00763, complete in this genome)
(1) L-Glutamate => LysW-L-glutamate. L-Glutamate + alpha-Aminoadipate carrier protein LysW + ATP <=> LysW-L-glutamate + ADP + Orthophosphate (R10929, EC 6.3.2.60). Catalysed by glutamate---[amino group carrier protein] ligase: lysX (MUK72_02365).
(2) LysW-L-glutamate => LysW-L-glutamyl 5-phosphate. LysW-L-glutamate + ATP <=> LysW-L-glutamyl 5-phosphate + ADP (R10930, EC 2.7.2.19). Catalysed by [amino group carrier protein]-L-2-aminoadipate/L-glutamate 6-kinase: MUK72_02355.
(3) LysW-L-glutamyl 5-phosphate => LysW-L-glutamate 5-semialdehyde. LysW-L-glutamyl 5-phosphate + NADPH + H+ <=> LysW-L-glutamate 5-semialdehyde + NADP+ + Orthophosphate (R10931, EC 1.2.1.106). Catalysed by [amino group carrier protein]-6-phospho-L-2-aminoadipate/5-phospho-L-glutamate reductase: argC (MUK72_02360).
(4) LysW-L-glutamate 5-semialdehyde => LysW-L-ornithine. LysW-L-glutamate 5-semialdehyde + L-Glutamate <=> LysW-L-ornithine + 2-Oxoglutarate (R10932, EC 2.6.1.-). Catalysed by [amino-group carrier protein]-gamma-(L-lysyl/L-ornithyl)-L-glutamate aminotransferase: MUK72_02350.
(5) LysW-L-ornithine => L-Ornithine. LysW-L-ornithine + H2O <=> L-Ornithine + alpha-Aminoadipate carrier protein LysW (R10933, EC 3.5.1.132). Catalysed by [amino group carrier protein]-lysine/ornithine hydrolase: MUK72_02345.

## Isoleucine biosynthesis, pyruvate => 2-oxobutanoate (module M00535, complete in this genome)
(1) Pyruvate => (R)-2-Methylmalate. Acetyl-CoA + Pyruvate + H2O <=> (R)-2-Methylmalate + CoA (R07399, EC 2.3.3.21). Catalysed by (R)-citramalate synthase: MUK72_05570.
(2) (R)-2-Methylmalate => 2-Methylmaleate. (R)-2-Methylmalate <=> 2-Methylmaleate + H2O (R03896, EC 4.2.1.35). Catalysed by 3-isopropylmalate/(R)-2-methylmalate dehydratase large subunit: leuC (MUK72_11090); 3-isopropylmalate/(R)-2-methylmalate dehydratase small subunit: leuD (MUK72_11095).
(3) 2-Methylmaleate => D-erythro-3-Methylmalate. 2-Methylmaleate + H2O <=> D-erythro-3-Methylmalate (R03898, EC 4.2.1.35). Catalysed by 3-isopropylmalate/(R)-2-methylmalate dehydratase large subunit: leuC; 3-isopropylmalate/(R)-2-methylmalate dehydratase small subunit: leuD.
(4) D-erythro-3-Methylmalate => 2-Oxobutanoate. 2-Oxobutanoate + CO2 + NADH + H+ <=> D-erythro-3-Methylmalate + NAD+ (R00994, EC 1.1.1.85). Catalysed by 3-isopropylmalate dehydrogenase: MUK72_11100.

## Citrate cycle, first carbon oxidation, oxaloacetate => 2-oxoglutarate (module M00010, complete in this genome)
(1) Oxaloacetate + Acetyl-CoA => Citrate. Citrate + CoA <=> Acetyl-CoA + H2O + Oxaloacetate (R00351, EC 2.3.3.5). Catalysed by 2-methylcitrate synthase: MUK72_04975.
(2) Citrate => Isocitrate. Citrate <=> cis-Aconitate + H2O (R01325, EC 4.2.1.3). Catalysed by aconitate hydratase A / 2-methylisocitrate dehydratase: MUK72_00805. Then: Isocitrate <=> cis-Aconitate + H2O (R01900, EC 4.2.1.3). Catalysed by aconitate hydratase A / 2-methylisocitrate dehydratase: MUK72_00805. Alternatively: Citrate <=> Isocitrate (R01324, EC 4.2.1.3). Catalysed by aconitate hydratase A / 2-methylisocitrate dehydratase: MUK72_00805.
(3) Isocitrate => 2-Oxoglutarate. Isocitrate + NADP+ <=> Oxalosuccinate + NADPH + H+ (R01899, EC 1.1.1.42). Catalysed by isocitrate dehydrogenase: icd (MUK72_12710). Then: Oxalosuccinate <=> 2-Oxoglutarate + CO2 (R00268, EC 1.1.1.42). Catalysed by isocitrate dehydrogenase: icd. Alternatively: Isocitrate + NADP+ <=> 2-Oxoglutarate + CO2 + NADPH + H+ (R00267, EC 1.1.1.42). Catalysed by isocitrate dehydrogenase: icd.

## Arginine biosynthesis, ornithine => arginine (module M00844, complete in this genome)
(1) Carbamoyl phosphate + L-Ornithine => L-Citrulline. Carbamoyl phosphate + L-Ornithine <=> Orthophosphate + L-Citrulline (R01398, EC 2.1.3.3). Catalysed by ornithine carbamoyltransferase: argF (MUK72_02340).
(2) L-Citrulline + L-Aspartate => N-(L-Arginino)succinate. ATP + L-Citrulline + L-Aspartate <=> AMP + Diphosphate + N-(L-Arginino)succinate (R01954, EC 6.3.4.5). Catalysed by argininosuccinate synthase: MUK72_02380.
(3) N-(L-Arginino)succinate => L-Arginine + Fumarate. N-(L-Arginino)succinate <=> Fumarate + L-Arginine (R01086, EC 4.3.2.1). Catalysed by argininosuccinate lyase: argH (MUK72_02375).

## Cysteine biosynthesis, serine => cysteine (module M00021, complete in this genome)
(1) L-Serine => O-Acetyl-L-serine. L-Serine + Acetyl-CoA <=> O-Acetyl-L-serine + CoA (R00586, EC 2.3.1.30). Catalysed by serine O-acetyltransferase: cysE (MUK72_09025).
(2) O-Acetyl-L-serine + Hydrogen sulfide => L-Cysteine. O-Acetyl-L-serine + Hydrogen sulfide <=> L-Cysteine + Acetate (R00897, EC 2.5.1.47). Catalysed by cysteine synthase: MUK72_05955.

## Lysine biosynthesis, succinyl-DAP pathway, aspartate => lysine (module M00016, partly present)
(1) L-Aspartate => 4-Phospho-L-aspartate. Reaction R00480 (MUK72_02135), as in step 1 of module M00018.
(2) 4-Phospho-L-aspartate => L-Aspartate 4-semialdehyde. Reaction R02291 (asd), as in step 2 of module M00018.
(3) L-Aspartate 4-semialdehyde => (2S,4S)-4-Hydroxy-2,3,4,5-tetrahydrodipicolinate. L-Aspartate 4-semialdehyde + Pyruvate <=> (2S,4S)-4-Hydroxy-2,3,4,5-tetrahydrodipicolinate + H2O (R10147, EC 4.3.3.7). Catalysed by 4-hydroxy-tetrahydrodipicolinate synthase: dapA (MUK72_09745).
(4) (2S,4S)-4-Hydroxy-2,3,4,5-tetrahydrodipicolinate => 2,3,4,5-Tetrahydrodipicolinate. 2,3,4,5-Tetrahydrodipicolinate + NAD+ + H2O <=> (2S,4S)-4-Hydroxy-2,3,4,5-tetrahydrodipicolinate + NADH + H+ (R04198, EC 1.17.1.8). Catalysed by 4-hydroxy-tetrahydrodipicolinate reductase: dapB (MUK72_09740). Alternatively: 2,3,4,5-Tetrahydrodipicolinate + NADP+ + H2O <=> (2S,4S)-4-Hydroxy-2,3,4,5-tetrahydrodipicolinate + NADPH + H+ (R04199, EC 1.17.1.8). Catalysed by 4-hydroxy-tetrahydrodipicolinate reductase: dapB.
(5) 2,3,4,5-Tetrahydrodipicolinate => N-Succinyl-2-L-amino-6-oxoheptanedioate. Succinyl-CoA + 2,3,4,5-Tetrahydrodipicolinate + H2O <=> CoA + N-Succinyl-2-L-amino-6-oxoheptanedioate (R04365, EC 2.3.1.117). Catalysed by 2,3,4,5-tetrahydropyridine-2,6-dicarboxylate N-succinyltransferase: MUK72_09735.
(6) N-Succinyl-2-L-amino-6-oxoheptanedioate => N-Succinyl-LL-2,6-diaminoheptanedioate. Reaction R04475. No gene is listed for this step.
(7) N-Succinyl-LL-2,6-diaminoheptanedioate => LL-2,6-Diaminoheptanedioate. N-Succinyl-LL-2,6-diaminoheptanedioate + H2O <=> Succinate + LL-2,6-Diaminoheptanedioate (R02734, EC 3.5.1.18). Catalysed by succinyl-diaminopimelate desuccinylase: MUK72_09720, MUK72_16605.
(8) LL-2,6-Diaminoheptanedioate <=> meso-2,6-Diaminoheptanedioate (R02735, EC 5.1.1.7). Catalysed by diaminopimelate epimerase: dapF (MUK72_09725).
(9) meso-2,6-Diaminoheptanedioate => L-Lysine. meso-2,6-Diaminoheptanedioate <=> L-Lysine + CO2 (R00451, EC 4.1.1.20). Catalysed by diaminopimelate decarboxylase: lysA (MUK72_09730).

## Histidine biosynthesis, PRPP => histidine (module M00026, partly present)
(1) 5-Phospho-alpha-D-ribose 1-diphosphate => 1-(5-Phospho-D-ribosyl)-ATP. 1-(5-Phospho-D-ribosyl)-ATP + Diphosphate <=> ATP + 5-Phospho-alpha-D-ribose 1-diphosphate (R01071, EC 2.4.2.17). Catalysed by ATP phosphoribosyltransferase: hisG (MUK72_03195).
(2) 1-(5-Phospho-D-ribosyl)-ATP => Phosphoribosyl-AMP. 1-(5-Phospho-D-ribosyl)-ATP + H2O <=> Phosphoribosyl-AMP + Diphosphate (R04035, EC 3.6.1.31). Catalysed by phosphoribosyl-ATP pyrophosphohydrolase: hisE (MUK72_05445).
(3) Phosphoribosyl-AMP => 5-(5-Phospho-D-ribosylaminoformimino)-1-(5-phosphoribosyl)-imidazole-4-carboxamide. Phosphoribosyl-AMP + H2O <=> 5-(5-Phospho-D-ribosylaminoformimino)-1-(5-phosphoribosyl)-imidazole-4-carboxamide (R04037, EC 3.5.4.19). Catalysed by phosphoribosyl-AMP cyclohydrolase: hisI (MUK72_02810).
(4) 5-(5-Phospho-D-ribosylaminoformimino)-1-(5-phosphoribosyl)-imidazole-4-carboxamide <=> N-(5'-Phospho-D-1'-ribulosylformimino)-5-amino-1-(5''-phospho-D-ribosyl)-4-imidazolecarboxamide (R04640, EC 5.3.1.16). Catalysed by phosphoribosylformimino-5-aminoimidazole carboxamide ribotide isomerase: hisA (MUK72_01875).
(5) N-(5'-Phospho-D-1'-ribulosylformimino)-5-amino-1-(5''-phospho-D-ribosyl)-4-imidazolecarboxamide => D-erythro-1-(Imidazol-4-yl)glycerol 3-phosphate. N-(5'-Phospho-D-1'-ribulosylformimino)-5-amino-1-(5''-phospho-D-ribosyl)-4-imidazolecarboxamide + L-Glutamine <=> D-erythro-1-(Imidazol-4-yl)glycerol 3-phosphate + 1-(5'-Phosphoribosyl)-5-amino-4-imidazolecarboxamide + L-Glutamate (R04558, EC 4.3.2.10). Catalysed by imidazole glycerol-phosphate synthase subunit HisF: hisF (MUK72_13265); imidazole glycerol-phosphate synthase subunit HisH: hisH (MUK72_01770).
(6) D-erythro-1-(Imidazol-4-yl)glycerol 3-phosphate => 3-(Imidazol-4-yl)-2-oxopropyl phosphate. D-erythro-1-(Imidazol-4-yl)glycerol 3-phosphate <=> 3-(Imidazol-4-yl)-2-oxopropyl phosphate + H2O (R03457, EC 4.2.1.19). Catalysed by imidazoleglycerol-phosphate dehydratase: hisB (MUK72_01885).
(7) 3-(Imidazol-4-yl)-2-oxopropyl phosphate => L-Histidinol phosphate. L-Histidinol phosphate + 2-Oxoglutarate <=> 3-(Imidazol-4-yl)-2-oxopropyl phosphate + L-Glutamate (R03243, EC 2.6.1.9). Catalysed by histidinol-phosphate aminotransferase: hisC (MUK72_07270).
(8) L-Histidinol phosphate => L-Histidinol. Reaction R03013. No gene is listed for this step.
(9) L-Histidinol => L-Histidinal. L-Histidinol + NAD+ <=> L-Histidinal + NADH + H+ (R03012, EC 1.1.1.23). Catalysed by histidinol dehydrogenase: hisD (MUK72_11195).
(10) L-Histidinal => L-Histidine. L-Histidinal + H2O + NAD+ <=> L-Histidine + NADH + H+ (R01163, EC 1.1.1.23). Catalysed by histidinol dehydrogenase: hisD.

## Methionine biosynthesis, aspartate => homoserine => methionine (module M00017, partly present)
(1) L-Aspartate => 4-Phospho-L-aspartate. Reaction R00480 (MUK72_02135), as in step 1 of module M00018.
(2) 4-Phospho-L-aspartate => L-Aspartate 4-semialdehyde. Reaction R02291 (asd), as in step 2 of module M00018.
(3) L-Aspartate 4-semialdehyde => L-Homoserine. Reaction R01773 (MUK72_04175), as in step 3 of module M00018. Alternatively: Reaction R01775 (MUK72_04175), as in step 3 of module M00018.
(4) L-Homoserine => O-Succinyl-L-homoserine. Succinyl-CoA + L-Homoserine <=> CoA + O-Succinyl-L-homoserine (R01777, EC 2.3.1.46). Catalysed by homoserine O-acetyltransferase/O-succinyltransferase: metX (MUK72_02285).
(5) O-Succinyl-L-homoserine => L-Cystathionine. Reaction R03260. No gene is listed for this step.
(6) From the product of step 3: L-Homoserine => O-Phospho-L-homoserine. Reaction R01771 (MUK72_02660), as in step 4 of module M00018.
(7) O-Phospho-L-homoserine => L-Cystathionine. Reaction R13363. No gene is listed for this step.
(8) L-Cystathionine => L-Homocysteine. Reaction R01286. No gene is listed for this step.
(9) L-Homocysteine => L-Methionine. 5-Methyltetrahydropteroyltri-L-glutamate + L-Homocysteine <=> Tetrahydropteroyltri-L-glutamate + L-Methionine (R04405, EC 2.1.1.14). Catalysed by 5-methyltetrahydropteroyltriglutamate--homocysteine methyltransferase: MUK72_09570, MUK72_09575.

## Shikimate pathway, phosphoenolpyruvate + erythrose-4P => chorismate (module M00022, partly present)
(1) Phosphoenolpyruvate + D-Erythrose 4-phosphate => 2-Dehydro-3-deoxy-D-arabino-heptonate 7-phosphate. Reaction R01826. No gene is listed for this step.
(2) 2-Dehydro-3-deoxy-D-arabino-heptonate 7-phosphate => 3-Dehydroquinate. Reaction R03083. No gene is listed for this step.
(3) 3-Dehydroquinate => 3-Dehydroshikimate. 3-Dehydroquinate <=> 3-Dehydroshikimate + H2O (R03084, EC 4.2.1.10). Catalysed by 3-dehydroquinate dehydratase I: MUK72_13945.
(4) 3-Dehydroshikimate => Shikimate. Shikimate + NADP+ <=> 3-Dehydroshikimate + NADPH + H+ (R02413, EC 1.1.1.25). Catalysed by shikimate dehydrogenase: MUK72_07070.
(5) Shikimate => Shikimate 3-phosphate. ATP + Shikimate <=> ADP + Shikimate 3-phosphate (R02412, EC 2.7.1.71). Catalysed by shikimate kinase: MUK72_07025.
(6) Shikimate 3-phosphate => 5-O-(1-Carboxyvinyl)-3-phosphoshikimate. Phosphoenolpyruvate + Shikimate 3-phosphate <=> Orthophosphate + 5-O-(1-Carboxyvinyl)-3-phosphoshikimate (R03460, EC 2.5.1.19). Catalysed by 3-phosphoshikimate 1-carboxyvinyltransferase: aroA (MUK72_04280).
(7) 5-O-(1-Carboxyvinyl)-3-phosphoshikimate => Chorismate. 5-O-(1-Carboxyvinyl)-3-phosphoshikimate <=> Chorismate + Orthophosphate (R01714, EC 4.2.3.5). Catalysed by chorismate synthase: aroC (MUK72_04275).

## Lysine biosynthesis, mediated by LysW, 2-aminoadipate => lysine (module M00031, partly present)
(1) L-2-Aminoadipate => LysW-gamma-L-alpha-aminoadipate. Reaction R09775. No gene is listed for this step.
(2) LysW-gamma-L-alpha-aminoadipate => LysW-gamma-L-alpha-aminoadipyl 6-phosphate. LysW-gamma-L-alpha-aminoadipate + ATP <=> LysW-gamma-L-alpha-aminoadipyl 6-phosphate + ADP (R09776, EC 2.7.2.17). Catalysed by [amino group carrier protein]-L-2-aminoadipate/L-glutamate 6-kinase: MUK72_02355.
(3) LysW-gamma-L-alpha-aminoadipyl 6-phosphate => LysW-gamma-L-alpha-aminoadipate 6-semialdehyde. LysW-gamma-L-alpha-aminoadipyl 6-phosphate + NADPH + H+ <=> LysW-gamma-L-alpha-aminoadipate 6-semialdehyde + NADP+ + Orthophosphate (R09777, EC 1.2.1.103). Catalysed by [amino group carrier protein]-6-phospho-L-2-aminoadipate/5-phospho-L-glutamate reductase: argC.
(4) LysW-gamma-L-alpha-aminoadipate 6-semialdehyde => LysW-gamma-L-lysine. LysW-gamma-L-alpha-aminoadipate 6-semialdehyde + L-Glutamate <=> LysW-gamma-L-lysine + 2-Oxoglutarate (R09778, EC 2.6.1.118). Catalysed by [amino-group carrier protein]-gamma-(L-lysyl/L-ornithyl)-L-glutamate aminotransferase: MUK72_02350.
(5) LysW-gamma-L-lysine => L-Lysine. LysW-gamma-L-lysine + H2O <=> L-Lysine + alpha-Aminoadipate carrier protein LysW (R09779, EC 3.5.1.130). Catalysed by [amino group carrier protein]-lysine/ornithine hydrolase: MUK72_02345.

## Phenylalanine biosynthesis, chorismate => phenylpyruvate => phenylalanine (module M00024, partly present)
(1) Chorismate <=> Prephenate (R01715, EC 5.4.99.5). Catalysed by chorismate mutase: MUK72_07020.
(2) Prephenate => Phenylpyruvate. Prephenate <=> Phenylpyruvate + H2O + CO2 (R01373, EC 4.2.1.51). Catalysed by prephenate dehydratase: pheA (MUK72_02945).
(3) Phenylpyruvate => L-Phenylalanine. L-Phenylalanine + 2-Oxoglutarate <=> Phenylpyruvate + L-Glutamate (R00694, EC 2.6.1.1, 2.6.1.9). Catalysed by aspartate aminotransferase: MUK72_08955, MUK72_13430; histidinol-phosphate aminotransferase: hisC.

## Tyrosine biosynthesis, chorismate => HPP => tyrosine (module M00025, partly present)
(1) Chorismate => Prephenate. Reaction R01715 (MUK72_07020), as in step 1 of module M00024.
(2) Prephenate => 3-(4-Hydroxyphenyl)pyruvate. Prephenate + NAD+ <=> 3-(4-Hydroxyphenyl)pyruvate + CO2 + NADH + H+ (R01728, EC 1.3.1.12). Catalysed by prephenate dehydrogenase: MUK72_04230.
(3) 3-(4-Hydroxyphenyl)pyruvate => L-Tyrosine. L-Tyrosine + 2-Oxoglutarate <=> 3-(4-Hydroxyphenyl)pyruvate + L-Glutamate (R00734, EC 2.6.1.1, 2.6.1.9). Catalysed by aspartate aminotransferase: MUK72_08955, MUK72_13430; histidinol-phosphate aminotransferase: hisC.

## Serine biosynthesis, glycerate-3P => serine (module M00020, partly present)
(1) 3-Phospho-D-glycerate <=> 3-Phosphonooxypyruvate. 3-Phospho-D-glycerate + NAD+ <=> 3-Phosphonooxypyruvate + NADH + H+ (R01513, EC 1.1.1.95). Catalysed by D-3-phosphoglycerate dehydrogenase / 2-oxoglutarate reductase: serA (MUK72_02295).
(2) 3-Phosphonooxypyruvate <=> O-Phospho-L-serine. Reaction R04173. No gene is listed for this step.
(3) O-Phospho-L-serine => L-Serine. O-Phospho-L-serine + H2O <=> L-Serine + Orthophosphate (R00582, EC 3.1.3.3). Catalysed by phosphoserine phosphatase: serB (MUK72_02290).

## Further reactions
N-Acetyl-L-citrulline => L-Citrulline. N-Acetyl-L-citrulline + H2O <=> Acetate + L-Citrulline (R09107, EC 3.5.1.16). Catalysed by acetylornithine deacetylase: MUK72_05865.
L-Threonine => 2-Oxobutanoate. L-Threonine <=> 2-Oxobutanoate + Ammonia (R00996, EC 4.3.1.19). Catalysed by threonine dehydratase: ilvA (MUK72_02875), ilvA (MUK72_06285), MUK72_14915.
L-Methionine => S-Adenosyl-L-methionine. Orthophosphate + Diphosphate + S-Adenosyl-L-methionine <=> ATP + L-Methionine + H2O (R00177, EC 2.5.1.6). Catalysed by S-adenosylmethionine synthetase: MUK72_11325.
L-Cystathionine => L-Cysteine. L-Cystathionine + H2O <=> L-Cysteine + Ammonia + 2-Oxobutanoate (R01001, EC 4.4.1.1). Catalysed by cystathionine gamma-lyase: MUK72_01930, MUK72_18410.
N-Acetylornithine => L-Ornithine. N-Acetylornithine + H2O <=> Acetate + L-Ornithine (R00669, EC 3.5.1.16). Catalysed by acetylornithine deacetylase: MUK72_05865.
L-Arginine => L-Ornithine + Urea. L-Arginine + H2O <=> L-Ornithine + Urea (R00551, EC 3.5.3.1). Catalysed by arginase: rocF (MUK72_11155).
D-Ribulose 5-phosphate <=> D-Ribose 5-phosphate. D-Ribose 5-phosphate <=> D-Ribulose 5-phosphate (R01056, EC 5.3.1.6). Catalysed by ribose 5-phosphate isomerase A: rpiA (MUK72_12465).
D-Fructose 1,6-bisphosphate <=> D-Glyceraldehyde 3-phosphate. D-Fructose 1,6-bisphosphate <=> Glycerone phosphate + D-Glyceraldehyde 3-phosphate (R01068, EC 4.1.2.13). Catalysed by fructose-bisphosphate aldolase, class I: MUK72_12320; fructose-bisphosphate aldolase / 2-amino-3,7-dideoxy-D-threo-hept-6-ulosonate synthase: MUK72_03645.
L-Arogenate => L-Phenylalanine. L-Arogenate <=> L-Phenylalanine + H2O + CO2 (R00691, EC 4.2.1.51). Catalysed by prephenate dehydratase: pheA.
D-Ribose 5-phosphate => 5-Phospho-alpha-D-ribose 1-diphosphate. ATP + D-Ribose 5-phosphate <=> AMP + 5-Phospho-alpha-D-ribose 1-diphosphate (R01049, EC 2.7.6.1). Catalysed by ribose-phosphate pyrophosphokinase: prs (MUK72_02790).
3-Methyl-2-oxobutanoic acid => alpha-Isopropylmalate. alpha-Isopropylmalate + CoA <=> Acetyl-CoA + 3-Methyl-2-oxobutanoic acid + H2O (R01213, EC 2.3.3.13). Catalysed by 2-isopropylmalate synthase: MUK72_11065.
alpha-Isopropylmalate => (2R,3S)-3-Isopropylmalate. (2R,3S)-3-Isopropylmalate <=> alpha-Isopropylmalate (R10170, EC 4.2.1.33). Catalysed by 3-isopropylmalate/(R)-2-methylmalate dehydratase large subunit: leuC; 3-isopropylmalate/(R)-2-methylmalate dehydratase small subunit: leuD.
(2R,3S)-3-Isopropylmalate => 4-Methyl-2-oxopentanoate. (2R,3S)-3-Isopropylmalate + NAD+ <=> 4-Methyl-2-oxopentanoate + CO2 + NADH + H+ (R10052, EC 1.1.1.85). Catalysed by 3-isopropylmalate dehydrogenase: MUK72_11100.
L-Aspartate <=> Oxaloacetate. L-Aspartate + 2-Oxoglutarate <=> Oxaloacetate + L-Glutamate (R00355, EC 2.6.1.1). Catalysed by aspartate aminotransferase: MUK72_08955, MUK72_13430.
L-Glutamate => L-Glutamine. ATP + L-Glutamate + Ammonia <=> ADP + Orthophosphate + L-Glutamine (R00253, EC 6.3.1.2). Catalysed by glutamine synthetase: glnA (MUK72_04670).
L-Threonine <=> Glycine. L-Threonine <=> Glycine + Acetaldehyde (R00751, EC 4.1.2.48). Catalysed by threonine aldolase: MUK72_04890.
Glycine <=> L-Serine. 5,10-Methylenetetrahydrofolate + Glycine + H2O <=> Tetrahydrofolate + L-Serine (R00945, EC 2.1.2.1). Catalysed by glycine hydroxymethyltransferase: MUK72_08595.
L-Serine => Pyruvate. L-Serine <=> Pyruvate + Ammonia (R00220, EC 4.3.1.19). Catalysed by threonine dehydratase: ilvA, MUK72_14915.
O-Phospho-L-serine => L-Cysteine. O-Phospho-L-serine + Hydrogen sulfide <=> L-Cysteine + Orthophosphate (R07274, EC 2.5.1.47). Catalysed by cysteine synthase: MUK72_05955.
L-Histidinol => L-Histidine. L-Histidinol + 2 NAD+ + H2O <=> L-Histidine + 2 NADH + 2 H+ (R01158, EC 1.1.1.23). Catalysed by histidinol dehydrogenase: hisD.
L-Leucine <=> 4-Methyl-2-oxopentanoate. L-Leucine + 2-Oxoglutarate <=> 4-Methyl-2-oxopentanoate + L-Glutamate (R01090, EC 2.6.1.42). Catalysed by branched-chain amino acid aminotransferase: MUK72_00750, MUK72_07050.

## Modules complete in this genome
Valine/isoleucine biosynthesis, pyruvate => valine / 2-oxobutanoate => isoleucine (M00019)
Cysteine biosynthesis, serine => cysteine (M00021)
Tryptophan biosynthesis, chorismate => tryptophan (M00023)
Citrate cycle, first carbon oxidation, oxaloacetate => 2-oxoglutarate (M00010)
Glycolysis, core module involving three-carbon compounds (M00002)
PRPP biosynthesis, ribose-5P => PRPP (M00005)
Threonine biosynthesis, aspartate => homoserine => threonine (M00018)
Ornithine biosynthesis, mediated by LysW, glutamate => ornithine (M00763)
Isoleucine biosynthesis, pyruvate => 2-oxobutanoate (M00535)
Isoleucine biosynthesis, threonine => 2-oxobutanoate => isoleucine (M00570)
Leucine biosynthesis, 2-oxoisovalerate => 2-oxoisocaproate (M00432)
Arginine biosynthesis, ornithine => arginine (M00844)
